Reactions with no subsystem in Shewanella baltica (strain OS678) (part 16 of 17)
Subsystem of Path2Models BMID000000142029, a genome-scale metabolic model of Shewanella baltica (strain OS678). It holds 840 reactions and 7046 genes.

753. MNXR24269_i
   H2O + 2-trans,5-cis-tetradecadienoyl-CoA ⇌ 3-hydroxy-5-cis-tetradecenoyl-CoA  (intracellular)
   Genes: MetaCyc_GJDB_856_MONOMER or MetaCyc_GJDB_1601_MONOMER or MetaCyc_GJDB_1602_MONOMER or MetaCyc_GJDB_3078_MONOMER or MetaCyc_GJDB_4069_MONOMER

754. MNXR20792_i
   (S)-4,5-dihydroxypentane-2,3-dione ⇌ (2S,4S)-2-methyl-2,4-dihydroxydihydrofuran-3-one  (intracellular)

755. MNXR20794_i
   H2O + (2S,4S)-2-methyl-2,4-dihydroxydihydrofuran-3-one ⇌ (2S,4S)-2-methyl-2,3,3,4-tetrahydroxytetrahydrofuran  (intracellular)

756. MNXR24228_i, EC 3.5.1.28
   GlcNAc-1,6-anhMurNAc-L-Ala-γ-D-Glu-DAP-D-Ala + H2O ⇌ N-acetyl-β-D-glucosamine(anhydrous)-N-acetylmuramate + L-alanyl-gamma-D-glutamyl-meso-diaminopimelate-D-alanine  (intracellular)
   Genes: MetaCyc_GJDB_4215_MONOMER

757. MNXR63890_i, EC 3.2.1.52
   N-acetyl-beta-D-glucosamine + 1,6-anhydro-N-acetyl-beta-muramate ⇌ N-acetyl-β-D-glucosamine(anhydrous)-N-acetylmuramate + H2O  (intracellular)
   Genes: MetaCyc_GJDB_1239_MONOMER or MetaCyc_GJDB_1503_MONOMER

758. MNXR21330_i, EC 4.2.1.17
   H2O + 4-coumaroyl-CoA ⇌ 3-(4-hydroxyphenyl)-3-hydroxy-propionyl-CoA  (intracellular)
   Genes: MetaCyc_GJDB_856_MONOMER or MetaCyc_GJDB_1601_MONOMER or MetaCyc_GJDB_1602_MONOMER or MetaCyc_GJDB_3078_MONOMER or MetaCyc_GJDB_4069_MONOMER

759. MNXR61929_i, EC 4.1.99.3
   cyclobutadipyrimidine ⇌ DNA-Adjacent-Pyrimidines  (intracellular)
   Genes: MetaCyc_GJDB_3315_MONOMER

760. MNXR20373_i, EC 2.7.1.6
   H(+) + alpha-D-galactose 1-phosphate(2-) + ADP ⇌ ATP + alpha-D-galactose  (intracellular)
   Genes: MetaCyc_GJDB_701_MONOMER

761. MNXR8754_i, EC 5.1.3.3, 5.1.3.-
   beta-D-galactose ⇌ alpha-D-galactose  (intracellular)
   Genes: MetaCyc_GJDB_1844_MONOMER or MetaCyc_GJDB_700_MONOMER

762. MNXR63184_i
   2-acylglycerol ⇌ a monoacylglycerol  (intracellular)

763. MNXR20475_i, EC 2.7.1.95
   H(+) + a kanamycin-3-phosphate + ADP ⇌ kanamycins + ATP  (intracellular)
   Genes: MetaCyc_GJDB_387_MONOMER or MetaCyc_GJDB_1139_MONOMER or MetaCyc_GJDB_1930_MONOMER or MetaCyc_GJDB_4317_MONOMER

764. D-arabinose-5-phosphate aldose-ketose-isomerase (MNXR300_i), EC 5.3.1.13
   D-arabinose 5-phosphate ⇌ D-ribulose 5-phosphate(2-)  (intracellular)
   Genes: MetaCyc_GJDB_763_MONOMER

765. MNXR56429_i, EC 3.1.3.3
   H(+) + serine zwitterion + phosphate ⇌ H(+) + O-phosphonatooxyserine(2-) + H2O  (intracellular)
   Genes: MetaCyc_GJDB_3474_MONOMER

766. MNXR24206_i, EC 2.7.7.-
   an insertion sequence element IS30 ⇌ an insertion sequence IS30 with integrated transposon  (intracellular)
   Genes: MetaCyc_GJDB_1252_MONOMER or MetaCyc_GJDB_1801_MONOMER or MetaCyc_GJDB_2059_MONOMER or MetaCyc_GJDB_2307_MONOMER or MetaCyc_GJDB_2706_MONOMER or MetaCyc_GJDB_2815_MONOMER or MetaCyc_GJDB_2878_MONOMER or MetaCyc_GJDB_3852_MONOMER or MetaCyc_GJDB_4651_MONOMER

767. MNXR63002_i
   2-Hydroxy-2,4-pentadienoate ⇌ (3Z)-2-oxopent-3-enoate  (intracellular)

768. MNXR19655_i, EC 3.1.22.4
   DNA combined with exogenous DNA to form a recombinational junction ⇌ resolution of recombinational junction formation of two intact strands  (intracellular)
   Genes: MetaCyc_GJDB_3278_MONOMER or MetaCyc_GJDB_2483_MONOMER

769. MNXR63918_i, EC 3.1.2.-
   H2O + 3-trans,5-cis-tetradecadienoyl-CoA ⇌ H(+) + CoA + 3-trans,5-cis-tetradecadienoate  (intracellular)
   Genes: MetaCyc_GJDB_3064_MONOMER

770. MNXR49662_i, EC 3.2.1.4
   cellodextrin ⇌ cellulose + H2O  (intracellular)
   Genes: MetaCyc_GJDB_827_MONOMER or MetaCyc_GJDB_1282_MONOMER or MetaCyc_GJDB_2183_MONOMER or MetaCyc_GJDB_2507_MONOMER or MetaCyc_GJDB_2586_MONOMER or MetaCyc_GJDB_3341_MONOMER

771. MNXR48354_i, EC 5.4.99.12
   a tRNA pseudouridine38-40 ⇌ a tRNA uridine38-40  (intracellular)
   Genes: MetaCyc_GJDB_1179_MONOMER or MetaCyc_GJDB_1830_MONOMER or MetaCyc_GJDB_2925_MONOMER or MetaCyc_GJDB_3388_MONOMER or MetaCyc_GJDB_3536_MONOMER

772. MNXR21736_i, EC 1.11.1.19
   4 H(+) + phthalate(2-) + 2,2'-disulfonyl azobenzene + 3-[(4-amino-6-chloro-1,3,5-triazin-2-yl)amino]benzenesulfonate ⇌ Reactive Blue 5 + hydrogen peroxide  (intracellular)
   Genes: MetaCyc_GJDB_3960_MONOMER

773. MNXR22022_i, EC 3.1.1.1
   H2O + benzyl-6-hydroxy-2-cyclohexene-on-oyl ⇌ H(+) + benzyl alcohol + 6-hydroxy-2-cyclohexen-one-carboxylate  (intracellular)
   Genes: MetaCyc_GJDB_2781_MONOMER or MetaCyc_GJDB_4496_MONOMER

774. MNXR22021_i, EC 3.1.1.1
   H2O + salicyl-6-hydroxy-2-cyclohexene-on-oyl ⇌ H(+) + salicyl alcohol + 6-hydroxy-2-cyclohexen-one-carboxylate  (intracellular)
   Genes: MetaCyc_GJDB_2781_MONOMER or MetaCyc_GJDB_4496_MONOMER

775. MNXR20666_i, EC 3.1.3.48
   H2O + a protein-L-tyrosine phosphate ⇌ a [protein]-L-tyrosine + phosphate  (intracellular)
   Genes: MetaCyc_GJDB_1974_MONOMER or MetaCyc_GJDB_3027_MONOMER

776. MNXR37688_i, EC 6.2.1.26
   ADP + phosphate + 4-(2'-carboxyphenyl)-4-oxobutyryl-CoA ⇌ CoA + 2-succinatobenzoate + ATP  (intracellular)
   Genes: MetaCyc_GJDB_4457_MONOMER

777. MNXR22478_i, EC 3.2.1.1
   starch + H2O ⇌ a large-branched glucan  (intracellular)
   Genes: MetaCyc_GJDB_2133_MONOMER or MetaCyc_GJDB_2134_MONOMER or MetaCyc_GJDB_2137_MONOMER

778. MNXR22398_i
   2,3-diketogulonate ⇌ 2-carboxy-L-xylonolactone  (intracellular)

779. MNXR22399_i
   H2O + 2-carboxy-L-xylonolactone ⇌ H(+) + 2-carboxy-L-threo-pentonate  (intracellular)

780. MNXR22400_i
   cyclic- 3,4-O-oxalyl-L-threonate ⇌ cyclic-2,3-O-oxalyl-L-threonate  (intracellular)

781. MNXR9339_i, EC 3.1.3.73
   H2O + adenosylcobalamin 5'-phosphate ⇌ adenosylcobalamin + phosphate  (intracellular)
   Genes: MetaCyc_GJDB_1062_MONOMER

782. MNXR24216_i, EC 3.2.2.20
   3-methyladenine + a DNA containing a purinic site ⇌ a DNA with alkylated adenine + H2O  (intracellular)
   Genes: MetaCyc_GJDB_14_MONOMER

783. MNXR2316_i, EC 6.3.3.2
   (6R)-5,10-methenyltetrahydrofolate + ADP + phosphate ⇌ (6S)-5-formyltetrahydrofolate(2-) + ATP  (intracellular)
   Genes: MetaCyc_GJDB_3953_MONOMER

784. MNXR20333_i, EC 4.2.1.17, 4.2.1.74
   H2O + a trans-2-enoyl-CoA ⇌ a (3S)-3-hydroxyacyl-CoA  (intracellular)
   Genes: MetaCyc_GJDB_856_MONOMER or MetaCyc_GJDB_1601_MONOMER or MetaCyc_GJDB_1602_MONOMER or MetaCyc_GJDB_3078_MONOMER or MetaCyc_GJDB_4069_MONOMER

785. MNXR24324_i, EC 3.1.13.1
   AMP + RNase II substrate with no poly-A tail ⇌ RNase II poly-A substrate mRNA  (intracellular)
   Genes: MetaCyc_GJDB_1858_MONOMER

786. MNXR63871_i
   ADP + single-stranded DNA + phosphate ⇌ a supercoiled duplex DNA + ATP  (intracellular)
   Genes: MetaCyc_GJDB_375_MONOMER or MetaCyc_GJDB_420_MONOMER or MetaCyc_GJDB_788_MONOMER or MetaCyc_GJDB_1732_MONOMER or MetaCyc_GJDB_2595_MONOMER or MetaCyc_GJDB_3497_MONOMER or MetaCyc_GJDB_4240_MONOMER or MetaCyc_GJDB_4581_MONOMER

787. MNXR61838_i, EC 5.99.1.3
   ATP + double-stranded DNA ⇌ a negatively supercoiled DNA + ADP + phosphate  (intracellular)
   Genes: MetaCyc_GJDB_4_MONOMER or MetaCyc_GJDB_4_MONOMER_100 or MetaCyc_GJDB_4_MONOMER_101 or MetaCyc_GJDB_4_MONOMER_102 or MetaCyc_GJDB_4_MONOMER_103 or MetaCyc_GJDB_4_MONOMER_104 or MetaCyc_GJDB_4_MONOMER_105 or MetaCyc_GJDB_4_MONOMER_106 or MetaCyc_GJDB_4_MONOMER_107 or MetaCyc_GJDB_4_MONOMER_108 or MetaCyc_GJDB_4_MONOMER_109 or MetaCyc_GJDB_4_MONOMER_110 or MetaCyc_GJDB_4_MONOMER_111 or MetaCyc_GJDB_4_MONOMER_112 or MetaCyc_GJDB_4_MONOMER_113 or MetaCyc_GJDB_4_MONOMER_114 or MetaCyc_GJDB_4_MONOMER_115 or MetaCyc_GJDB_4_MONOMER_116 or MetaCyc_GJDB_4_MONOMER_117 or MetaCyc_GJDB_4_MONOMER_118 or MetaCyc_GJDB_4_MONOMER_119 or MetaCyc_GJDB_4_MONOMER_120 or MetaCyc_GJDB_4_MONOMER_121 or MetaCyc_GJDB_4_MONOMER_122 or MetaCyc_GJDB_4_MONOMER_123 or MetaCyc_GJDB_4_MONOMER_124 or MetaCyc_GJDB_4_MONOMER_125 or MetaCyc_GJDB_4_MONOMER_126 or MetaCyc_GJDB_4_MONOMER_127 or MetaCyc_GJDB_4_MONOMER_128 or MetaCyc_GJDB_4_MONOMER_129 or MetaCyc_GJDB_4_MONOMER_130 or MetaCyc_GJDB_4_MONOMER_131 or MetaCyc_GJDB_4_MONOMER_132 or MetaCyc_GJDB_4_MONOMER_133 or MetaCyc_GJDB_4_MONOMER_134 or MetaCyc_GJDB_4_MONOMER_135 or MetaCyc_GJDB_4_MONOMER_136 or MetaCyc_GJDB_4_MONOMER_137 or MetaCyc_GJDB_4_MONOMER_138 or MetaCyc_GJDB_4_MONOMER_139 or MetaCyc_GJDB_4_MONOMER_140 or MetaCyc_GJDB_4_MONOMER_141 or MetaCyc_GJDB_4_MONOMER_142 or MetaCyc_GJDB_4_MONOMER_143 or MetaCyc_GJDB_4_MONOMER_144 or MetaCyc_GJDB_4_MONOMER_145 or MetaCyc_GJDB_4_MONOMER_146 or MetaCyc_GJDB_4_MONOMER_147 or MetaCyc_GJDB_4_MONOMER_148 or MetaCyc_GJDB_4_MONOMER_149 or MetaCyc_GJDB_4_MONOMER_150 or MetaCyc_GJDB_4_MONOMER_151 or MetaCyc_GJDB_4_MONOMER_152 or MetaCyc_GJDB_4_MONOMER_153 or MetaCyc_GJDB_4_MONOMER_154 or MetaCyc_GJDB_4_MONOMER_155 or MetaCyc_GJDB_4_MONOMER_156 or MetaCyc_GJDB_4_MONOMER_157 or MetaCyc_GJDB_4_MONOMER_158 or MetaCyc_GJDB_4_MONOMER_159 or MetaCyc_GJDB_4_MONOMER_160 or MetaCyc_GJDB_4_MONOMER_161 or MetaCyc_GJDB_4_MONOMER_162 or MetaCyc_GJDB_4_MONOMER_163 or MetaCyc_GJDB_4_MONOMER_164 or MetaCyc_GJDB_4_MONOMER_165 or MetaCyc_GJDB_4_MONOMER_166 or MetaCyc_GJDB_4_MONOMER_167 or MetaCyc_GJDB_4_MONOMER_168 or MetaCyc_GJDB_4_MONOMER_169 or MetaCyc_GJDB_4_MONOMER_170 or MetaCyc_GJDB_4_MONOMER_171 or MetaCyc_GJDB_4_MONOMER_172 or MetaCyc_GJDB_4_MONOMER_173 or MetaCyc_GJDB_4_MONOMER_174 or MetaCyc_GJDB_4_MONOMER_175 or MetaCyc_GJDB_4_MONOMER_176 or MetaCyc_GJDB_4_MONOMER_177 or MetaCyc_GJDB_4_MONOMER_178 or MetaCyc_GJDB_4_MONOMER_179 or MetaCyc_GJDB_4_MONOMER_180 or MetaCyc_GJDB_4_MONOMER_181 or MetaCyc_GJDB_4_MONOMER_182 or MetaCyc_GJDB_4_MONOMER_183 or MetaCyc_GJDB_4_MONOMER_184 or MetaCyc_GJDB_4_MONOMER_185 or MetaCyc_GJDB_4_MONOMER_186 or MetaCyc_GJDB_4_MONOMER_187 or MetaCyc_GJDB_4_MONOMER_188 or MetaCyc_GJDB_4_MONOMER_189 or MetaCyc_GJDB_4_MONOMER_190 or MetaCyc_GJDB_4_MONOMER_191 or MetaCyc_GJDB_4_MONOMER_192 or MetaCyc_GJDB_4_MONOMER_193 or MetaCyc_GJDB_4_MONOMER_194 or MetaCyc_GJDB_4_MONOMER_195 or MetaCyc_GJDB_4_MONOMER_196 or MetaCyc_GJDB_4_MONOMER_197 or MetaCyc_GJDB_4_MONOMER_198 or MetaCyc_GJDB_4_MONOMER_199 or MetaCyc_GJDB_4_MONOMER_200 or MetaCyc_GJDB_4_MONOMER_201 or MetaCyc_GJDB_4_MONOMER_202 or MetaCyc_GJDB_4_MONOMER_203 or MetaCyc_GJDB_4_MONOMER_204 or MetaCyc_GJDB_4_MONOMER_205 or MetaCyc_GJDB_4_MONOMER_206 or MetaCyc_GJDB_4_MONOMER_207 or MetaCyc_GJDB_4_MONOMER_208 or MetaCyc_GJDB_4_MONOMER_209 or MetaCyc_GJDB_4_MONOMER_210 or MetaCyc_GJDB_4_MONOMER_211 or MetaCyc_GJDB_4_MONOMER_212 or MetaCyc_GJDB_4_MONOMER_213 or MetaCyc_GJDB_4_MONOMER_214 or MetaCyc_GJDB_4_MONOMER_215 or MetaCyc_GJDB_4_MONOMER_216 or MetaCyc_GJDB_4_MONOMER_217 or MetaCyc_GJDB_4_MONOMER_218 or MetaCyc_GJDB_4_MONOMER_219 or MetaCyc_GJDB_4_MONOMER_220 or MetaCyc_GJDB_4_MONOMER_221 or MetaCyc_GJDB_4_MONOMER_222 or MetaCyc_GJDB_4_MONOMER_223 or MetaCyc_GJDB_4_MONOMER_224 or MetaCyc_GJDB_4_MONOMER_225 or MetaCyc_GJDB_4_MONOMER_226 or MetaCyc_GJDB_4_MONOMER_227 or MetaCyc_GJDB_4_MONOMER_228 or MetaCyc_GJDB_4_MONOMER_229 or MetaCyc_GJDB_4_MONOMER_230 or MetaCyc_GJDB_4_MONOMER_231 or MetaCyc_GJDB_4_MONOMER_232 or MetaCyc_GJDB_4_MONOMER_233 or MetaCyc_GJDB_4_MONOMER_234 or MetaCyc_GJDB_4_MONOMER_235 or MetaCyc_GJDB_4_MONOMER_236 or MetaCyc_GJDB_4_MONOMER_237 or MetaCyc_GJDB_4_MONOMER_238 or MetaCyc_GJDB_4_MONOMER_239 or MetaCyc_GJDB_4_MONOMER_240 or MetaCyc_GJDB_4_MONOMER_241 or MetaCyc_GJDB_4_MONOMER_242 or MetaCyc_GJDB_4_MONOMER_243 or MetaCyc_GJDB_4_MONOMER_244 or MetaCyc_GJDB_4_MONOMER_245 or MetaCyc_GJDB_4_MONOMER_246 or MetaCyc_GJDB_4_MONOMER_247 or MetaCyc_GJDB_4_MONOMER_248 or MetaCyc_GJDB_4_MONOMER_249 or MetaCyc_GJDB_4_MONOMER_250 or MetaCyc_GJDB_4_MONOMER_251 or MetaCyc_GJDB_4_MONOMER_252 or MetaCyc_GJDB_4_MONOMER_253 or MetaCyc_GJDB_4_MONOMER_254 or MetaCyc_GJDB_4_MONOMER_255 or MetaCyc_GJDB_4_MONOMER_256 or MetaCyc_GJDB_4_MONOMER_257 or MetaCyc_GJDB_4_MONOMER_258 or MetaCyc_GJDB_4_MONOMER_259 or MetaCyc_GJDB_4_MONOMER_260 or MetaCyc_GJDB_4_MONOMER_261 or MetaCyc_GJDB_4_MONOMER_262 or MetaCyc_GJDB_4_MONOMER_263 or MetaCyc_GJDB_4_MONOMER_264 or MetaCyc_GJDB_4_MONOMER_265 or MetaCyc_GJDB_4_MONOMER_266 or MetaCyc_GJDB_4_MONOMER_267 or MetaCyc_GJDB_4_MONOMER_268 or MetaCyc_GJDB_4_MONOMER_269 or MetaCyc_GJDB_4_MONOMER_270 or MetaCyc_GJDB_4_MONOMER_271 or MetaCyc_GJDB_4_MONOMER_272 or MetaCyc_GJDB_4_MONOMER_273 or MetaCyc_GJDB_4_MONOMER_274 or MetaCyc_GJDB_4_MONOMER_275 or MetaCyc_GJDB_4_MONOMER_276 or MetaCyc_GJDB_4_MONOMER_277 or MetaCyc_GJDB_4_MONOMER_278 or MetaCyc_GJDB_4_MONOMER_279 or MetaCyc_GJDB_4_MONOMER_280 or MetaCyc_GJDB_4_MONOMER_281 or MetaCyc_GJDB_4_MONOMER_282 or MetaCyc_GJDB_4_MONOMER_283 or MetaCyc_GJDB_4_MONOMER_284 or MetaCyc_GJDB_4_MONOMER_285 or MetaCyc_GJDB_4_MONOMER_286 or MetaCyc_GJDB_4_MONOMER_287 or MetaCyc_GJDB_4_MONOMER_288 or MetaCyc_GJDB_4_MONOMER_289 or MetaCyc_GJDB_4_MONOMER_290 or MetaCyc_GJDB_4_MONOMER_291 or MetaCyc_GJDB_4_MONOMER_292 or MetaCyc_GJDB_4_MONOMER_293 or MetaCyc_GJDB_4_MONOMER_294 or MetaCyc_GJDB_4_MONOMER_295 or MetaCyc_GJDB_4_MONOMER_296 or MetaCyc_GJDB_4_MONOMER_297 or MetaCyc_GJDB_4_MONOMER_298 or MetaCyc_GJDB_4_MONOMER_299 or MetaCyc_GJDB_4_MONOMER_300 or MetaCyc_GJDB_4_MONOMER_301 or MetaCyc_GJDB_4_MONOMER_302 or MetaCyc_GJDB_4_MONOMER_303 or MetaCyc_GJDB_4_MONOMER_304 or MetaCyc_GJDB_4_MONOMER_305 or MetaCyc_GJDB_4_MONOMER_306 or MetaCyc_GJDB_4_MONOMER_307 or MetaCyc_GJDB_4_MONOMER_308 or MetaCyc_GJDB_4_MONOMER_309 or MetaCyc_GJDB_4_MONOMER_310 or MetaCyc_GJDB_4_MONOMER_311 or MetaCyc_GJDB_4_MONOMER_312 or MetaCyc_GJDB_4_MONOMER_313 or MetaCyc_GJDB_4_MONOMER_314 or MetaCyc_GJDB_4_MONOMER_315 or MetaCyc_GJDB_4_MONOMER_316 or MetaCyc_GJDB_4_MONOMER_317 or MetaCyc_GJDB_4_MONOMER_318 or MetaCyc_GJDB_4_MONOMER_319 or MetaCyc_GJDB_4_MONOMER_320 or MetaCyc_GJDB_4_MONOMER_321 or MetaCyc_GJDB_4_MONOMER_322 or MetaCyc_GJDB_4_MONOMER_323 or MetaCyc_GJDB_4_MONOMER_324 or MetaCyc_GJDB_4_MONOMER_325 or MetaCyc_GJDB_4_MONOMER_326 or MetaCyc_GJDB_4_MONOMER_327 or MetaCyc_GJDB_4_MONOMER_328 or MetaCyc_GJDB_4_MONOMER_329 or MetaCyc_GJDB_4_MONOMER_330 or MetaCyc_GJDB_4_MONOMER_331 or MetaCyc_GJDB_4_MONOMER_332 or MetaCyc_GJDB_4_MONOMER_333 or MetaCyc_GJDB_4_MONOMER_334 or MetaCyc_GJDB_4_MONOMER_335 or MetaCyc_GJDB_4_MONOMER_336 or MetaCyc_GJDB_4_MONOMER_337 or MetaCyc_GJDB_4_MONOMER_338 or MetaCyc_GJDB_4_MONOMER_339 or MetaCyc_GJDB_4_MONOMER_340 or MetaCyc_GJDB_4_MONOMER_341 or MetaCyc_GJDB_4_MONOMER_342 or MetaCyc_GJDB_4_MONOMER_343 or MetaCyc_GJDB_4_MONOMER_344 or MetaCyc_GJDB_4_MONOMER_345 or MetaCyc_GJDB_4_MONOMER_346 or MetaCyc_GJDB_4_MONOMER_347 or MetaCyc_GJDB_4_MONOMER_348 or MetaCyc_GJDB_4_MONOMER_349 or MetaCyc_GJDB_4_MONOMER_350 or MetaCyc_GJDB_4_MONOMER_351 or MetaCyc_GJDB_4_MONOMER_352 or MetaCyc_GJDB_4_MONOMER_353 or MetaCyc_GJDB_4_MONOMER_354 or MetaCyc_GJDB_4_MONOMER_355 or MetaCyc_GJDB_4_MONOMER_356 or MetaCyc_GJDB_4_MONOMER_357 or MetaCyc_GJDB_4_MONOMER_358 or MetaCyc_GJDB_4_MONOMER_359 or MetaCyc_GJDB_4_MONOMER_360 or MetaCyc_GJDB_4_MONOMER_361 or MetaCyc_GJDB_4_MONOMER_362 or MetaCyc_GJDB_4_MONOMER_363 or MetaCyc_GJDB_4_MONOMER_364 or MetaCyc_GJDB_4_MONOMER_365 or MetaCyc_GJDB_4_MONOMER_366 or MetaCyc_GJDB_4_MONOMER_367 or MetaCyc_GJDB_4_MONOMER_368 or MetaCyc_GJDB_4_MONOMER_369 or MetaCyc_GJDB_4_MONOMER_370 or MetaCyc_GJDB_4_MONOMER_371 or MetaCyc_GJDB_4_MONOMER_372 or MetaCyc_GJDB_4_MONOMER_373 or MetaCyc_GJDB_4_MONOMER_374 or MetaCyc_GJDB_4_MONOMER_375 or MetaCyc_GJDB_4_MONOMER_376 or MetaCyc_GJDB_4_MONOMER_377 or MetaCyc_GJDB_4_MONOMER_378 or MetaCyc_GJDB_4_MONOMER_379 or MetaCyc_GJDB_4_MONOMER_380 or MetaCyc_GJDB_4_MONOMER_381 or MetaCyc_GJDB_4_MONOMER_382 or MetaCyc_GJDB_4_MONOMER_383 or MetaCyc_GJDB_4_MONOMER_384 or MetaCyc_GJDB_4_MONOMER_385 or MetaCyc_GJDB_4_MONOMER_386 or MetaCyc_GJDB_4_MONOMER_387 or MetaCyc_GJDB_4_MONOMER_388 or MetaCyc_GJDB_4_MONOMER_389 or MetaCyc_GJDB_4_MONOMER_390 or MetaCyc_GJDB_4_MONOMER_391 or MetaCyc_GJDB_4_MONOMER_392 or MetaCyc_GJDB_4_MONOMER_393 or MetaCyc_GJDB_4_MONOMER_394 or MetaCyc_GJDB_4_MONOMER_395 or MetaCyc_GJDB_4_MONOMER_396 or MetaCyc_GJDB_4_MONOMER_397 or MetaCyc_GJDB_4_MONOMER_398 or MetaCyc_GJDB_4_MONOMER_399 or MetaCyc_GJDB_4_MONOMER_400 or MetaCyc_GJDB_4_MONOMER_401 or MetaCyc_GJDB_4_MONOMER_402 or MetaCyc_GJDB_4_MONOMER_403 or MetaCyc_GJDB_4_MONOMER_404 or MetaCyc_GJDB_4_MONOMER_405 or MetaCyc_GJDB_4_MONOMER_406 or MetaCyc_GJDB_4_MONOMER_407 or MetaCyc_GJDB_4_MONOMER_408 or MetaCyc_GJDB_4_MONOMER_409 or MetaCyc_GJDB_4_MONOMER_410 or MetaCyc_GJDB_4_MONOMER_411 or MetaCyc_GJDB_4_MONOMER_412 or MetaCyc_GJDB_4_MONOMER_413 or MetaCyc_GJDB_4_MONOMER_414 or MetaCyc_GJDB_4_MONOMER_415 or MetaCyc_GJDB_4_MONOMER_416 or MetaCyc_GJDB_4_MONOMER_417 or MetaCyc_GJDB_4_MONOMER_418 or MetaCyc_GJDB_4_MONOMER_419 or MetaCyc_GJDB_4_MONOMER_420 or MetaCyc_GJDB_4_MONOMER_421 or MetaCyc_GJDB_4_MONOMER_422 or MetaCyc_GJDB_4_MONOMER_423 or MetaCyc_GJDB_4_MONOMER_424 or MetaCyc_GJDB_4_MONOMER_425 or MetaCyc_GJDB_4_MONOMER_426 or MetaCyc_GJDB_4_MONOMER_427 or MetaCyc_GJDB_4_MONOMER_428 or MetaCyc_GJDB_4_MONOMER_429 or MetaCyc_GJDB_4_MONOMER_430 or MetaCyc_GJDB_4_MONOMER_431 or MetaCyc_GJDB_4_MONOMER_432 or MetaCyc_GJDB_4_MONOMER_433 or MetaCyc_GJDB_4_MONOMER_434 or MetaCyc_GJDB_4_MONOMER_435 or MetaCyc_GJDB_4_MONOMER_436 or MetaCyc_GJDB_4_MONOMER_437 or MetaCyc_GJDB_4_MONOMER_438 or MetaCyc_GJDB_4_MONOMER_439 or MetaCyc_GJDB_4_MONOMER_440 or MetaCyc_GJDB_4_MONOMER_441 or MetaCyc_GJDB_4_MONOMER_442 or MetaCyc_GJDB_4_MONOMER_443 or MetaCyc_GJDB_4_MONOMER_444 or MetaCyc_GJDB_4_MONOMER_445 or MetaCyc_GJDB_4_MONOMER_446 or MetaCyc_GJDB_4_MONOMER_447 or MetaCyc_GJDB_4_MONOMER_448 or MetaCyc_GJDB_4_MONOMER_449 or MetaCyc_GJDB_4_MONOMER_450 or MetaCyc_GJDB_4_MONOMER_451 or MetaCyc_GJDB_4_MONOMER_452 or MetaCyc_GJDB_4_MONOMER_453 or MetaCyc_GJDB_4_MONOMER_454 or MetaCyc_GJDB_4_MONOMER_455 or MetaCyc_GJDB_4_MONOMER_456 or MetaCyc_GJDB_4_MONOMER_457 or MetaCyc_GJDB_4_MONOMER_458 or MetaCyc_GJDB_4_MONOMER_459 or MetaCyc_GJDB_4_MONOMER_460 or MetaCyc_GJDB_4_MONOMER_461 or MetaCyc_GJDB_4_MONOMER_462 or MetaCyc_GJDB_4_MONOMER_463 or MetaCyc_GJDB_4_MONOMER_464 or MetaCyc_GJDB_4_MONOMER_465 or MetaCyc_GJDB_4_MONOMER_466 or MetaCyc_GJDB_4_MONOMER_467 or MetaCyc_GJDB_4_MONOMER_468 or MetaCyc_GJDB_4_MONOMER_469 or MetaCyc_GJDB_4_MONOMER_470 or MetaCyc_GJDB_4_MONOMER_471 or MetaCyc_GJDB_4_MONOMER_472 or MetaCyc_GJDB_4_MONOMER_473 or MetaCyc_GJDB_4_MONOMER_474 or MetaCyc_GJDB_4_MONOMER_475 or MetaCyc_GJDB_4_MONOMER_476 or MetaCyc_GJDB_4_MONOMER_477 or MetaCyc_GJDB_4_MONOMER_478 or MetaCyc_GJDB_4_MONOMER_479 or MetaCyc_GJDB_4_MONOMER_480 or MetaCyc_GJDB_4_MONOMER_481 or MetaCyc_GJDB_4_MONOMER_482 or MetaCyc_GJDB_4_MONOMER_483 or MetaCyc_GJDB_4_MONOMER_484 or MetaCyc_GJDB_4_MONOMER_485 or MetaCyc_GJDB_4_MONOMER_486 or MetaCyc_GJDB_4_MONOMER_487 or MetaCyc_GJDB_4_MONOMER_488 or MetaCyc_GJDB_4_MONOMER_489 or MetaCyc_GJDB_4_MONOMER_490 or MetaCyc_GJDB_4_MONOMER_491 or MetaCyc_GJDB_4_MONOMER_492 or MetaCyc_GJDB_4_MONOMER_493 or MetaCyc_GJDB_4_MONOMER_494 or MetaCyc_GJDB_4_MONOMER_495 or MetaCyc_GJDB_4_MONOMER_496 or MetaCyc_GJDB_4_MONOMER_497 or MetaCyc_GJDB_4_MONOMER_498 or MetaCyc_GJDB_4_MONOMER_499 or MetaCyc_GJDB_4_MONOMER_500 or MetaCyc_GJDB_4_MONOMER_501 or MetaCyc_GJDB_4_MONOMER_502 or MetaCyc_GJDB_4_MONOMER_503 or MetaCyc_GJDB_4_MONOMER_504 or MetaCyc_GJDB_4_MONOMER_505 or MetaCyc_GJDB_4_MONOMER_506 or MetaCyc_GJDB_4_MONOMER_507 or MetaCyc_GJDB_4_MONOMER_508 or MetaCyc_GJDB_4_MONOMER_509 or MetaCyc_GJDB_4_MONOMER_510 or MetaCyc_GJDB_4_MONOMER_511 or MetaCyc_GJDB_4_MONOMER_512 or MetaCyc_GJDB_4_MONOMER_513 or MetaCyc_GJDB_4_MONOMER_514 or MetaCyc_GJDB_4_MONOMER_515 or MetaCyc_GJDB_4_MONOMER_516 or MetaCyc_GJDB_4_MONOMER_517 or MetaCyc_GJDB_4_MONOMER_518 or MetaCyc_GJDB_4_MONOMER_519 or MetaCyc_GJDB_4_MONOMER_520 or MetaCyc_GJDB_4_MONOMER_521 or MetaCyc_GJDB_4_MONOMER_522 or MetaCyc_GJDB_4_MONOMER_523 or MetaCyc_GJDB_4_MONOMER_524 or MetaCyc_GJDB_4_MONOMER_525 or MetaCyc_GJDB_4_MONOMER_526 or MetaCyc_GJDB_4_MONOMER_527 or MetaCyc_GJDB_4_MONOMER_528 or MetaCyc_GJDB_4_MONOMER_529 or MetaCyc_GJDB_4_MONOMER_530 or MetaCyc_GJDB_4_MONOMER_531 or MetaCyc_GJDB_4_MONOMER_532 or MetaCyc_GJDB_4_MONOMER_533 or MetaCyc_GJDB_4_MONOMER_534 or MetaCyc_GJDB_4_MONOMER_535 or MetaCyc_GJDB_4_MONOMER_536 or MetaCyc_GJDB_4_MONOMER_537 or MetaCyc_GJDB_4_MONOMER_538 or MetaCyc_GJDB_4_MONOMER_539 or MetaCyc_GJDB_4_MONOMER_540 or MetaCyc_GJDB_4_MONOMER_541 or MetaCyc_GJDB_4_MONOMER_542 or MetaCyc_GJDB_4_MONOMER_543 or MetaCyc_GJDB_4_MONOMER_544 or MetaCyc_GJDB_4_MONOMER_545 or MetaCyc_GJDB_4_MONOMER_546 or MetaCyc_GJDB_4_MONOMER_547 or MetaCyc_GJDB_4_MONOMER_548 or MetaCyc_GJDB_4_MONOMER_549 or MetaCyc_GJDB_4_MONOMER_550 or MetaCyc_GJDB_4_MONOMER_551 or MetaCyc_GJDB_4_MONOMER_552 or MetaCyc_GJDB_4_MONOMER_553 or MetaCyc_GJDB_4_MONOMER_554 or MetaCyc_GJDB_4_MONOMER_555 or MetaCyc_GJDB_4_MONOMER_556 or MetaCyc_GJDB_4_MONOMER_557 or MetaCyc_GJDB_4_MONOMER_558 or MetaCyc_GJDB_4_MONOMER_559 or MetaCyc_GJDB_4_MONOMER_560 or MetaCyc_GJDB_4_MONOMER_561 or MetaCyc_GJDB_4_MONOMER_562 or MetaCyc_GJDB_4_MONOMER_563 or MetaCyc_GJDB_4_MONOMER_564 or MetaCyc_GJDB_4_MONOMER_565 or MetaCyc_GJDB_4_MONOMER_566 or MetaCyc_GJDB_4_MONOMER_567 or MetaCyc_GJDB_4_MONOMER_568 or MetaCyc_GJDB_4_MONOMER_569 or MetaCyc_GJDB_4_MONOMER_570 or MetaCyc_GJDB_4_MONOMER_571 or MetaCyc_GJDB_4_MONOMER_572 or MetaCyc_GJDB_4_MONOMER_573 or MetaCyc_GJDB_4_MONOMER_574 or MetaCyc_GJDB_4_MONOMER_575 or MetaCyc_GJDB_4_MONOMER_576 or MetaCyc_GJDB_4_MONOMER_577 or MetaCyc_GJDB_4_MONOMER_578 or MetaCyc_GJDB_4_MONOMER_579 or MetaCyc_GJDB_4_MONOMER_580 or MetaCyc_GJDB_4_MONOMER_581 or MetaCyc_GJDB_4_MONOMER_582 or MetaCyc_GJDB_4_MONOMER_583 or MetaCyc_GJDB_4_MONOMER_584 or MetaCyc_GJDB_4_MONOMER_585 or MetaCyc_GJDB_4_MONOMER_586 or MetaCyc_GJDB_4_MONOMER_587 or MetaCyc_GJDB_4_MONOMER_588 or MetaCyc_GJDB_4_MONOMER_589 or MetaCyc_GJDB_4_MONOMER_590 or MetaCyc_GJDB_4_MONOMER_591 or MetaCyc_GJDB_4_MONOMER_592 or MetaCyc_GJDB_4_MONOMER_593 or MetaCyc_GJDB_4_MONOMER_594 or MetaCyc_GJDB_4_MONOMER_595 or MetaCyc_GJDB_4_MONOMER_596 or MetaCyc_GJDB_4_MONOMER_597 or MetaCyc_GJDB_4_MONOMER_598 or MetaCyc_GJDB_4_MONOMER_599 or MetaCyc_GJDB_4_MONOMER_600 or MetaCyc_GJDB_4_MONOMER_601 or MetaCyc_GJDB_4_MONOMER_602 or MetaCyc_GJDB_4_MONOMER_603 or MetaCyc_GJDB_4_MONOMER_604 or MetaCyc_GJDB_4_MONOMER_605 or MetaCyc_GJDB_4_MONOMER_606 or MetaCyc_GJDB_4_MONOMER_607 or MetaCyc_GJDB_4_MONOMER_608 or MetaCyc_GJDB_4_MONOMER_609 or MetaCyc_GJDB_4_MONOMER_610 or MetaCyc_GJDB_4_MONOMER_611 or MetaCyc_GJDB_4_MONOMER_612 or MetaCyc_GJDB_4_MONOMER_613 or MetaCyc_GJDB_4_MONOMER_614 or MetaCyc_GJDB_4_MONOMER_615 or MetaCyc_GJDB_4_MONOMER_616 or MetaCyc_GJDB_4_MONOMER_617 or MetaCyc_GJDB_4_MONOMER_618 or MetaCyc_GJDB_4_MONOMER_619 or MetaCyc_GJDB_4_MONOMER_620 or MetaCyc_GJDB_4_MONOMER_621 or MetaCyc_GJDB_4_MONOMER_622 or MetaCyc_GJDB_4_MONOMER_623 or MetaCyc_GJDB_4_MONOMER_624 or MetaCyc_GJDB_4_MONOMER_625 or MetaCyc_GJDB_4_MONOMER_626 or MetaCyc_GJDB_4_MONOMER_627 or MetaCyc_GJDB_4_MONOMER_628 or MetaCyc_GJDB_4_MONOMER_629 or MetaCyc_GJDB_4_MONOMER_630 or MetaCyc_GJDB_4_MONOMER_631 or MetaCyc_GJDB_4_MONOMER_632 or MetaCyc_GJDB_4_MONOMER_633 or MetaCyc_GJDB_4_MONOMER_634 or MetaCyc_GJDB_4_MONOMER_635 or MetaCyc_GJDB_4_MONOMER_636 or MetaCyc_GJDB_4_MONOMER_637 or MetaCyc_GJDB_4_MONOMER_638 or MetaCyc_GJDB_4_MONOMER_639 or MetaCyc_GJDB_4_MONOMER_640 or MetaCyc_GJDB_4_MONOMER_641 or MetaCyc_GJDB_4_MONOMER_642 or MetaCyc_GJDB_4_MONOMER_643 or MetaCyc_GJDB_4_MONOMER_644 or MetaCyc_GJDB_4_MONOMER_645 or MetaCyc_GJDB_4_MONOMER_646 or MetaCyc_GJDB_4_MONOMER_647 or MetaCyc_GJDB_4_MONOMER_648 or MetaCyc_GJDB_4_MONOMER_649 or MetaCyc_GJDB_4_MONOMER_650 or MetaCyc_GJDB_4_MONOMER_651 or MetaCyc_GJDB_4_MONOMER_652 or MetaCyc_GJDB_4_MONOMER_653 or MetaCyc_GJDB_4_MONOMER_654 or MetaCyc_GJDB_4_MONOMER_655 or MetaCyc_GJDB_4_MONOMER_656 or MetaCyc_GJDB_4_MONOMER_657 or MetaCyc_GJDB_4_MONOMER_658 or MetaCyc_GJDB_4_MONOMER_659 or MetaCyc_GJDB_4_MONOMER_660 or MetaCyc_GJDB_4_MONOMER_661 or MetaCyc_GJDB_4_MONOMER_662 or MetaCyc_GJDB_4_MONOMER_663 or MetaCyc_GJDB_4_MONOMER_664 or MetaCyc_GJDB_4_MONOMER_665 or MetaCyc_GJDB_4_MONOMER_666 or MetaCyc_GJDB_4_MONOMER_667 or MetaCyc_GJDB_4_MONOMER_668 or MetaCyc_GJDB_4_MONOMER_669 or MetaCyc_GJDB_4_MONOMER_670 or MetaCyc_GJDB_4_MONOMER_671 or MetaCyc_GJDB_4_MONOMER_672 or MetaCyc_GJDB_4_MONOMER_673 or MetaCyc_GJDB_4_MONOMER_674 or MetaCyc_GJDB_4_MONOMER_675 or MetaCyc_GJDB_4_MONOMER_676 or MetaCyc_GJDB_4_MONOMER_677 or MetaCyc_GJDB_4_MONOMER_678 or MetaCyc_GJDB_4_MONOMER_679 or MetaCyc_GJDB_4_MONOMER_680 or MetaCyc_GJDB_4_MONOMER_681 or MetaCyc_GJDB_4_MONOMER_682 or MetaCyc_GJDB_4_MONOMER_683 or MetaCyc_GJDB_4_MONOMER_684 or MetaCyc_GJDB_4_MONOMER_685 or MetaCyc_GJDB_4_MONOMER_686 or MetaCyc_GJDB_4_MONOMER_687 or MetaCyc_GJDB_4_MONOMER_688 or MetaCyc_GJDB_4_MONOMER_689 or MetaCyc_GJDB_4_MONOMER_690 or MetaCyc_GJDB_4_MONOMER_691 or MetaCyc_GJDB_4_MONOMER_692 or MetaCyc_GJDB_4_MONOMER_693 or MetaCyc_GJDB_4_MONOMER_694 or MetaCyc_GJDB_4_MONOMER_695 or MetaCyc_GJDB_4_MONOMER_696 or MetaCyc_GJDB_4_MONOMER_697 or MetaCyc_GJDB_4_MONOMER_698 or MetaCyc_GJDB_4_MONOMER_699 or MetaCyc_GJDB_4_MONOMER_700 or MetaCyc_GJDB_4_MONOMER_701 or MetaCyc_GJDB_4_MONOMER_702 or MetaCyc_GJDB_4_MONOMER_703 or MetaCyc_GJDB_4_MONOMER_704 or MetaCyc_GJDB_4_MONOMER_705 or MetaCyc_GJDB_4_MONOMER_706 or MetaCyc_GJDB_4_MONOMER_707 or MetaCyc_GJDB_4_MONOMER_708 or MetaCyc_GJDB_4_MONOMER_709 or MetaCyc_GJDB_4_MONOMER_710 or MetaCyc_GJDB_4_MONOMER_711 or MetaCyc_GJDB_4_MONOMER_712 or MetaCyc_GJDB_4_MONOMER_713 or MetaCyc_GJDB_4_MONOMER_714 or MetaCyc_GJDB_4_MONOMER_715 or MetaCyc_GJDB_4_MONOMER_716 or MetaCyc_GJDB_4_MONOMER_717 or MetaCyc_GJDB_4_MONOMER_718 or MetaCyc_GJDB_4_MONOMER_719 or MetaCyc_GJDB_4_MONOMER_720 or MetaCyc_GJDB_4_MONOMER_721 or MetaCyc_GJDB_4_MONOMER_722 or MetaCyc_GJDB_4_MONOMER_723 or MetaCyc_GJDB_4_MONOMER_724 or MetaCyc_GJDB_4_MONOMER_725 or MetaCyc_GJDB_4_MONOMER_726 or MetaCyc_GJDB_4_MONOMER_727 or MetaCyc_GJDB_4_MONOMER_728 or MetaCyc_GJDB_4_MONOMER_729 or MetaCyc_GJDB_4_MONOMER_730 or MetaCyc_GJDB_4_MONOMER_731 or MetaCyc_GJDB_4_MONOMER_732 or MetaCyc_GJDB_4_MONOMER_733 or MetaCyc_GJDB_4_MONOMER_734 or MetaCyc_GJDB_4_MONOMER_735 or MetaCyc_GJDB_4_MONOMER_736 or MetaCyc_GJDB_4_MONOMER_737 or MetaCyc_GJDB_4_MONOMER_738 or MetaCyc_GJDB_4_MONOMER_739 or MetaCyc_GJDB_4_MONOMER_740 or MetaCyc_GJDB_4_MONOMER_741 or MetaCyc_GJDB_4_MONOMER_742 or MetaCyc_GJDB_4_MONOMER_743 or MetaCyc_GJDB_4_MONOMER_744 or MetaCyc_GJDB_4_MONOMER_745 or MetaCyc_GJDB_4_MONOMER_746 or MetaCyc_GJDB_4_MONOMER_747 or MetaCyc_GJDB_4_MONOMER_748 or MetaCyc_GJDB_4_MONOMER_749 or MetaCyc_GJDB_4_MONOMER_750 or MetaCyc_GJDB_4_MONOMER_751 or MetaCyc_GJDB_4_MONOMER_752 or MetaCyc_GJDB_4_MONOMER_753 or MetaCyc_GJDB_4_MONOMER_754 or MetaCyc_GJDB_4_MONOMER_755 or MetaCyc_GJDB_4_MONOMER_756 or MetaCyc_GJDB_4_MONOMER_757 or MetaCyc_GJDB_4_MONOMER_758 or MetaCyc_GJDB_4_MONOMER_759 or MetaCyc_GJDB_4_MONOMER_760